One subsystem of AGORA2 Clostridium clostridioforme 90A3, a genome-scale metabolic model of Clostridium clostridioforme 90A3, version 2.01: 31 reactions and 31 genes.

reaction | equation | compartment | EC | gene rule | PMID
Cobinamide adenyltransferase | ATP + Cobinamide + H+ ⇌ Adenosyl cobinamide + triphosphate(5-) | cytosol | 2.5.1.17 | HMPREF1088_RS11370 or HMPREF1088_RS23380 | -
adenosylcobinamide amidohydrolase | adenosyl-cobyric acid + 1-Aminopropan-2-ol ⇌ Adenosyl cobinamide + H2O | cytosol | 3.5.1.90 | WP_002586056.1 | -
Adenosyl cobinamide kinase | Adenosyl cobinamide + ATP → Adenosyl cobinamide phosphate + ADP + H+ | cytosol | 2.7.1.156 | HMPREF1088_RS11105 or (HMPREF1088_RS03550 or HMPREF1088_RS08340 or WP_002585812.1) | -
Adenosyl cobinamide phosphate guanyltransferase | Adenosyl cobinamide phosphate + GTP + H+ → Adenosine-GDP-cobinamide + Diphosphate | cytosol | 2.7.1.156 | 999404.4.2411_35.peg | -
Adenosylcobalamin 5-phosphate synthase | Adenosine-GDP-cobinamide + N1-(alpha-D-ribosyl)-5,6-dimethylbenzimidazole → Adenosylcobalamin + GMP + H+ | cytosol | 3.1.3.73 | 999404.4.2412_37.peg | -
Adenosyl cobinamide kinase (GTP) | Adenosyl cobinamide + GTP → Adenosyl cobinamide phosphate + GDP + H+ | cytosol | 2.7.1.156 | HMPREF1088_RS11105 or (WP_002585812.1 or HMPREF1088_RS03550 or HMPREF1088_RS08340) | -
NADH cobIIalamin oxidoreductase | 2 Cob(I)alamin + H+ + NAD+ ⇌ 2 Cob(II)alamin + NADH | cytosol | 1.16.1.4 | HMPREF1088_RS13800 | -
precorrin-3B C17-methyltransferase | S-Adenosyl-L-methionine + cobalt-precorrin 3 → S-Adenosyl-L-homocysteine + cobalt-precorrin 4 | cytosol | 2.1.1.131 | 999404.4.2404_9.peg | -
S adenosyl L methionine precorrin 1 C methyltransferase | S-Adenosyl-L-methionine + Precorrin 1 ⇌ S-Adenosyl-L-homocysteine + dihydrosirohydrochlorin | cytosol | - | HMPREF1088_RS14080 or HMPREF1088_RS14090 | -
S adenosyl L methionine uroporphyrinogen III C methyltransferase | S-Adenosyl-L-methionine + Uroporphyrinogen III ⇌ S-Adenosyl-L-homocysteine + H+ + Precorrin 1 | cytosol | - | HMPREF1088_RS14080 or HMPREF1088_RS14090 | -
precorrin-2 C20-methyltransferase | S-Adenosyl-L-methionine + dihydrosirohydrochlorin → S-Adenosyl-L-homocysteine + H+ + Precorrin 3 A | cytosol | 2.1.1.130 | 999404.4.3196.peg | -
sirohydrochlorin dehydrogenase (NAD) | dihydrosirohydrochlorin + NAD+ → H+ + NADH + sirohydrochlorin | cytosol | 1.3.1.76, 2.1.1.107 | 999404.4.3054_1_2.peg or 999404.4.3054_1_2.peg or 999404.4.3056_2.peg | -
sirohydrochlorin cobaltochelatase, irreversible | Co2+ + sirohydrochlorin → cobalt-precorrin 2 + H+ | cytosol | 4.99.1.3 | 999404.4.3211_4.peg or 999404.4.3212_3.peg | -
sirohydrochlorin ferrochelatase | Fe2+ + sirohydrochlorin → 3 H+ + Siroheme | cytosol | 2.1.1.107, 1.3.1.76, 4.99.1.4 | HMPREF1088_RS14825 or HMPREF1088_RS14080 | -
Precorrin-5 C1-methyltransferase, step 2 | S-Adenosyl-L-methionine + Cobalt-precorrin-5b → S-Adenosyl-L-homocysteine + cobalt-precorrin 6 | cytosol | - | 999404.4.2405_13.peg | -
precorrin-6A reductase | cobalt-precorrin 6 + H+ + NADPH → cobalt-dihydro-precorrin 6 + NADP+ | cytosol | 1.3.1.54 | 999404.4.2407_15.peg | -
precorrin-6Y C5,15-methyltransferase (decarboxylating) | 2 S-Adenosyl-L-methionine + cobalt-dihydro-precorrin 6 → 2 S-Adenosyl-L-homocysteine + CO2 + cobalt-precorrin 8 + H+ | cytosol | 2.1.1.132 | 999404.4.2408_21_17.peg | -
precorrin-8X methylmutase | cobalt-precorrin 8 ⇌ Cobyrinate | cytosol | 5.4.1.2 | 999404.4.2417_24.peg | -
Cob(II)yrinate a,c-diamide synthase (glutamine-hydrolysing) | 2 ATP + Cobyrinate + 2 L-glutamine + H2O → 2 ADP + Cob(II)yrinate a,c diamide + 2 L-glutamate + H+ + Diphosphate | cytosol | 6.3.1.- | 999404.4.2409_27.peg | -
Oxygen Independent coproporphyrinogen-III oxidase | 2 S-Adenosyl-L-methionine + Coproporphyrinogen III → 2 CO2 + 2 5-Deoxyadenosine + 2 L-methionine + Protoporphyrinogen IX | cytosol | 1.3.99.22 | - | -
cob(I)yrinic acid a,c-diamide adenosyltransferase | ATP + Cob(I)yrinate a,c diamide + H+ → Adenosyl cobyrinate diamide + triphosphate(5-) | cytosol | 2.5.1.17 | 999404.4.2471_29.peg or 999404.4.5022_29.peg | -
adenosylcobyric acid synthase (glutamine-hydrolysing) | Adenosyl cobyrinate diamide + 4 ATP + 4 L-glutamine + 4 H2O → adenosyl-cobyric acid + 4 ADP + 4 L-glutamate + 4 H+ + 4 phosphate | cytosol | 6.3.5.10 | 999404.4.2416.peg | -
adenosylcobinamide-phosphate synthase | adenosyl-cobyric acid + D-1-Aminopropan-2-ol O-phosphate + ATP → Adenosyl cobinamide phosphate + ADP + H+ + phosphate | cytosol | 6.3.1.10 | 999404.4.2414_33.peg | -
precorrin-3B C17-methyltransferase | S-Adenosyl-L-methionine + Precorrin 3B → S-Adenosyl-L-homocysteine + 3 H+ + Precorrin 4 | cytosol | 2.1.1.131 | 999404.4.2404_9.peg | -
precorrin-4 C11-methyltransferase | S-Adenosyl-L-methionine + Precorrin 4 → S-Adenosyl-L-homocysteine + H+ + Precorrin 5 | cytosol | 2.1.1.133 | 999404.4.2406.peg | -
precorrin-6A reductase | H+ + NADPH + Precorrin 6A → NADP+ + Precorrin 6B | cytosol | 1.3.1.54 | 999404.4.2407_15.peg | -
precorrin-6Y C5,15-methyltransferase (decarboxylating) | 2 S-Adenosyl-L-methionine + Precorrin 6B → 2 S-Adenosyl-L-homocysteine + CO2 + 2 H+ + Precorrin 8 | cytosol | 2.1.1.132 | 999404.4.2408_21_17.peg | -
precorrin-8X methylmutase | H+ + Precorrin 8 → Hydrogenobyrinate | cytosol | 5.4.1.2 | 999404.4.2417_24.peg | -
Hydrogenobyrinate  <=> Hydrogenobyrinate a,c diamide | 2 ATP + 2 L-glutamine + H2O + Hydrogenobyrinate → 2 ADP + 2 L-glutamate + H+ + Hydrogenobyrinate a,c diamide + Diphosphate | cytosol | 6.3.5.9, 6.3.5.11 | 999404.4.2409_27.peg | -
alpha-ribazole 5-phosphate phosphatase | N1-(5-Phospho-alpha-D-ribosyl)-5,6-dimethylbenzimidazole + H2O → phosphate + N1-(alpha-D-ribosyl)-5,6-dimethylbenzimidazole | cytosol | 3.1.3.- | HMPREF1088_RS13725 | -
threonine-phosphate decarboxylase | H+ + L-Threonine O-3-phosphate → D-1-Aminopropan-2-ol O-phosphate + CO2 | cytosol | 4.1.1.81 | 999404.4.2415.peg | -

Genes: 999404.4.2411_35.peg, WP_002586056.1, 999404.4.2414_33.peg, 999404.4.2416.peg, HMPREF1088_RS11105, HMPREF1088_RS03550, HMPREF1088_RS08340, WP_002585812.1, 999404.4.2412_37.peg, HMPREF1088_RS11370, HMPREF1088_RS23380, HMPREF1088_RS13800, 999404.4.2404_9.peg, 999404.4.2405_13.peg, 999404.4.2408_21_17.peg, 999404.4.2407_15.peg, 999404.4.2417_24.peg, 999404.4.2471_29.peg, 999404.4.5022_29.peg, 999404.4.2409_27.peg, HMPREF1088_RS14080, HMPREF1088_RS14090, 999404.4.2406.peg, 999404.4.3196.peg, HMPREF1088_RS13725, 999404.4.3211_4.peg, 999404.4.3212_3.peg, 999404.4.3054_1_2.peg, 999404.4.3056_2.peg, HMPREF1088_RS14825, 999404.4.2415.peg

Subsystem: Vitamin B12 metabolism